One subsystem of GECKO model of The Consensus Genome-Scale Metabolic Model of Yeast (SchubertP/DeleteriousGenes), a genome-scale metabolic model of Saccharomyces cerevisiae S288C: 173 reactions and 41 genes.

reaction | equation | compartment | EC | gene rule | PMID
2-dehydro-3-deoxy-D-arabino-heptonate7-phohsphate transport | 7-phospho-2-dehydro-3-deoxy-D-arabino-heptonic acid [cytoplasm] ⇌ 7-phospho-2-dehydro-3-deoxy-D-arabino-heptonic acid [mitochondrion] | several | - | - | -
2-dehydropantoate transport | 2-dehydropantoate [cytoplasm] ⇌ 2-dehydropantoate [mitochondrion] | several | - | - | -
2-methylbutanal transport | 2-methylbutanal [cytoplasm] ⇌ 2-methylbutanal [mitochondrion] | several | - | - | -
2-methyl-1-butanol transport | 2-methylbutanol [cytoplasm] ⇌ 2-methylbutanol [mitochondrion] | several | - | - | -
2-methylpropanal transport | isobutyraldehyde [cytoplasm] ⇌ isobutyraldehyde [mitochondrion] | several | - | - | -
2-phenylethanol transport | 2-phenylethanol [mitochondrion] ⇌ 2-phenylethanol [cytoplasm] | several | - | - | -
3-carboxy-4-methyl-2-oxopentanoate transport | (2S)-2-isopropyl-3-oxosuccinate [cytoplasm] ⇌ (2S)-2-isopropyl-3-oxosuccinate [mitochondrion] | several | - | - | -
3-hexaprenyl-4,5-dihydroxybenzoate transport | 3-hexaprenyl-4,5-dihydroxybenzoic acid [cytoplasm] ⇌ 3-hexaprenyl-4,5-dihydroxybenzoic acid [mitochondrion] | several | - | - | 11583838
3-methylbutanal transport | 3-methylbutanal [cytoplasm] ⇌ 3-methylbutanal [mitochondrion] | several | - | - | -
3-methyl-2-oxopentanoate transport | (S)-3-methyl-2-oxopentanoate [cytoplasm] ⇌ (S)-3-methyl-2-oxopentanoate [mitochondrion] | several | - | - | -
3-octaprenyl-4-hydroxybenzoate transport | 3-hexaprenyl-4-hydroxybenzoic acid [cytoplasm] ⇌ 3-hexaprenyl-4-hydroxybenzoic acid [mitochondrion] | several | - | - | -
4-aminobutanal transport | 4-aminobutanal [cytoplasm] ⇌ 4-aminobutanal [mitochondrion] | several | - | - | -
4-aminobutyrate transport | gamma-aminobutyrate [cytoplasm] ⇌ gamma-aminobutyrate [mitochondrion] | several | - | - | -
4-aminobenzoate transport | 4-aminobenzoate [cytoplasm] ⇌ 4-aminobenzoate [mitochondrion] | several | - | - | -
4-hydroxy-2-oxoglutarate transport | 4-hydroxy-2-oxoglutarate [cytoplasm] ⇌ 4-hydroxy-2-oxoglutarate [mitochondrion] | several | - | - | -
4-hydroxybenzoate transport | 4-hydroxybenzoate [cytoplasm] ⇌ 4-hydroxybenzoate [mitochondrion] | several | - | - | -
5-aminolevulinate transport | 5-aminolevulinate [cytoplasm] ⇌ 5-aminolevulinate [mitochondrion] | several | - | - | -
acetaldehyde transport | acetaldehyde [mitochondrion] ⇌ acetaldehyde [cytoplasm] | several | - | - | -
N-acetyl-L-glutamate transport | N-acetyl-L-glutamate [cytoplasm] ⇌ N-acetyl-L-glutamate [mitochondrion] | several | - | - | -
O-acetylcarnintine transport into mitochondria | O-acetylcarnitine [cytoplasm] + 0.270039 Mitochondrial carnitine carrier [cytoplasm] → O-acetylcarnitine [mitochondrion] | several | - | CRC1 [YOR100C] | -
O-acetyl-L-serine transport | O-acetyl-L-serine [cytoplasm] ⇌ O-acetyl-L-serine [mitochondrion] | several | - | - | -
adenine transport | adenine [cytoplasm] ⇌ adenine [mitochondrion] | several | - | - | -
S-adenosyl-L-homocysteine transport | S-adenosyl-L-homocysteine [cytoplasm] ⇌ S-adenosyl-L-homocysteine [mitochondrion] | several | - | - | -
L-alanine transport | L-alanine [mitochondrion] → L-alanine [cytoplasm] | several | - | - | -
aspartate-glutamate transporter | L-aspartate [mitochondrion] + L-glutamate [cytoplasm] + 0.810443 Mitochondrial aspartate-glutamate transporter AGC1 [cytoplasm] → L-aspartate [cytoplasm] + L-glutamate [mitochondrion] | several | - | AGC1 [YPR021C] | 14622413
CO2 transport | CO2 [cytoplasm] ⇌ CO2 [mitochondrion] | several | - | - | -
coenzyme A transport | CoA [cytoplasm] + 0.317211 Mitochondrial coenzyme A transporter LEU5 [cytoplasm] → CoA [mitochondrion] | several | - | LEU5 [YHR002W] | 11158296
carnithine-acetylcarnithine carrier | (R)-carnitine [mitochondrion] + O-acetylcarnitine [cytoplasm] + 0.270039 Mitochondrial carnitine carrier [cytoplasm] → (R)-carnitine [cytoplasm] + O-acetylcarnitine [mitochondrion] | several | - | CRC1 [YOR100C] | -
L-carnitine transport | (R)-carnitine [mitochondrion] + 0.270039 Mitochondrial carnitine carrier [cytoplasm] → (R)-carnitine [cytoplasm] | several | - | CRC1 [YOR100C] | -
CTP/CMP antiport | CMP [mitochondrion] + CTP [cytoplasm] + 2 H+ [cytoplasm] + 0.327133 Mitochondrial pyrimidine nucleotide transporter RIM2 [cytoplasm] → CMP [cytoplasm] + CTP [mitochondrion] + 2 H+ [mitochondrion] | several | - | RIM2 [YBR192W] | 16194150
dihydroxyacetone phosphate transport | dihydroxyacetone phosphate [mitochondrion] ⇌ dihydroxyacetone phosphate [cytoplasm] | several | - | - | 22672422
dihydrofolate transport | dihydrofolic acid [cytoplasm] ⇌ dihydrofolic acid [mitochondrion] | several | - | - | -
dhnpt transport | 7,8-dihydroneopterin [cytoplasm] ⇌ 7,8-dihydroneopterin [mitochondrion] | several | 5.1.99. | - | -
dihydropteroate transport | 7,8-dihydropteroate [cytoplasm] ⇌ 7,8-dihydropteroate [mitochondrion] | several | - | - | -
D-lactate transport | (R)-lactate [cytoplasm] + H+ [cytoplasm] → (R)-lactate [mitochondrion] + H+ [mitochondrion] | several | - | - | 14871487
L-erythro-4-hydroxyglutamate transport | erythro-4-hydroxy-L-glutamic acid [cytoplasm] ⇌ erythro-4-hydroxy-L-glutamic acid [mitochondrion] | several | - | - | -
D-erythrose 4-phosphate transport | D-erythrose 4-phosphate [cytoplasm] ⇌ D-erythrose 4-phosphate [mitochondrion] | several | - | - | -
ethanol transport, mitochondrial | ethanol [cytoplasm] ⇌ ethanol [mitochondrion] | several | - | - | -
fadH2 transport | FADH2 [mitochondrion] + 0.267358 Mitochondrial FAD carrier protein FLX1 [cytoplasm] → FADH2 [cytoplasm] | several | - | FLX1 [YIL134W] | 8631763
formate transport | formate [mitochondrion] → formate [cytoplasm] | several | - | - | -
farnesyl diphosphate transport | farnesyl diphosphate [cytoplasm] ⇌ farnesyl diphosphate [mitochondrion] | several | - | - | -
glycoaldehyde transport | glycolaldehyde [cytoplasm] ⇌ glycolaldehyde [mitochondrion] | several | - | - | -
L-glutamine transport | L-glutamine [cytoplasm] ⇌ L-glutamine [mitochondrion] | several | - | - | -
glycerol-3-phosphate shuttle | glycerol 3-phosphate [cytoplasm] ⇌ glycerol 3-phosphate [mitochondrion] | several | - | - | 22672422
guanosine transport | guanosine [cytoplasm] → guanosine [mitochondrion] | several | - | - | -
GTP/GDP translocase | GDP [mitochondrion] + GTP [cytoplasm] + H+ [cytoplasm] + 0.258081 Mitochondrial GTP/GDP carrier protein 1 [cytoplasm] → GDP [cytoplasm] + GTP [mitochondrion] + H+ [mitochondrion] | several | - | GGC1 [YDL198C] | 14998997
guanine transport | guanine [cytoplasm] ⇌ guanine [mitochondrion] | several | - | - | -
water diffusion | H2O [cytoplasm] ⇌ H2O [mitochondrion] | several | - | - | -
L-histidine transport, mitochondrial | L-histidine [cytoplasm] → L-histidine [mitochondrion] | several | - | - | -
hydroxymethylglutaryl-CoA transport | 3-hydroxy-3-methylglutaryl-CoA [cytoplasm] ⇌ 3-hydroxy-3-methylglutaryl-CoA [mitochondrion] | several | - | - | -
proton leak | H+ [cytoplasm] → H+ [mitochondrion] | several | - | - | 22672422 Closed in the default model.
isoamyl alcohol transport | isoamylol [cytoplasm] ⇌ isoamylol [mitochondrion] | several | - | - | -
isobutyl alcohol transport | isobutanol [cytoplasm] ⇌ isobutanol [mitochondrion] | several | - | - | -
indole-3-acetaldehyde transport | indol-3-ylacetaldehyde [cytoplasm] ⇌ indol-3-ylacetaldehyde [mitochondrion] | several | - | - | -
L-isoleucine transport | L-isoleucine [mitochondrion] → L-isoleucine [cytoplasm] | several | - | - | -
indole-3-acetate transport | indole-3-acetate [cytoplasm] ⇌ indole-3-acetate [mitochondrion] | several | - | - | -
tryptophol transport | tryptophol [cytoplasm] ⇌ tryptophol [mitochondrion] | several | - | - | -
isopentenyl diphosphate transport | isopentenyl diphosphate [cytoplasm] ⇌ isopentenyl diphosphate [mitochondrion] | several | - | - | 11583838
NH3 transport | ammonium [cytoplasm] ⇌ ammonium [mitochondrion] | several | - | - | -
O2 transport | oxygen [cytoplasm] ⇌ oxygen [mitochondrion] | several | - | - | -
ornithine transport | H+ [cytoplasm] + ornithine [mitochondrion] + 0.244911 Mitochondrial ornithine transporter 1 [cytoplasm] → H+ [mitochondrion] + ornithine [cytoplasm] | several | - | ORT1 [YOR130C] | 10428783
phenylacetaldehyde transport | phenylacetaldehyde [cytoplasm] ⇌ phenylacetaldehyde [mitochondrion] | several | - | - | -
panthetheine 4'-phosphate transport | pantetheine 4'-phosphate [cytoplasm] ⇌ pantetheine 4'-phosphate [mitochondrion] | several | - | - | -
pentaprenyl diphosphate transport | pentaprenyl diphosphate [cytoplasm] ⇌ pentaprenyl diphosphate [mitochondrion] | several | - | - | 11583838
phenylalanine transport | L-phenylalanine [cytoplasm] → L-phenylalanine [mitochondrion] | several | - | - | -
propionyl-CoA transport | ATP [cytoplasm] + H2O [cytoplasm] + propionyl-CoA [cytoplasm] → ADP [mitochondrion] + H+ [mitochondrion] + phosphate [mitochondrion] + propionyl-CoA [mitochondrion] | several | - | - | -
pyrophosphate transport | diphosphate [cytoplasm] ⇌ diphosphate [mitochondrion] | several | - | - | - Closed in the default model.
protoporphyrinogen IX transport | protoporphyrinogen [cytoplasm] ⇌ protoporphyrinogen [mitochondrion] | several | - | - | -
L-proline transport | L-proline [cytoplasm] ⇌ L-proline [mitochondrion] | several | - | - | -
PRPP transport | PRPP [cytoplasm] ⇌ PRPP [mitochondrion] | several | - | - | -
quinolinate transport | quinolinate [cytoplasm] ⇌ quinolinate [mitochondrion] | several | - | - | -
riboflavin transport | riboflavin [cytoplasm] → riboflavin [mitochondrion] | several | - | - | - Closed in the default model.
succinate transport | phosphate [mitochondrion] + succinate [cytoplasm] + 0.256348 Mitochondrial dicarboxylate transporter [cytoplasm] → phosphate [cytoplasm] + succinate [mitochondrion] | several | - | DIC1 [YLR348C] | -
succinate-fumarate transport | fumarate [mitochondrion] + succinate [cytoplasm] + 0.274592 Succinate/fumarate mitochondrial transporter [cytoplasm] → fumarate [cytoplasm] + succinate [mitochondrion] | several | - | SFC1 [YJR095W] | 9395087
thiamine diphosphate transport | TDP [cytoplasm] + 0.273015 Mitochondrial thiamine pyrophosphate carrier 1 [cytoplasm] → TDP [mitochondrion] | several | - | TPC1 [YGR096W] | 12411483
tryptophan transport | L-tryptophan [cytoplasm] → L-tryptophan [mitochondrion] | several | - | - | -
tyrosine transport | L-tyrosine [cytoplasm] → L-tyrosine [mitochondrion] | several | - | - | -
UTP/UMP antiport | 2 H+ [cytoplasm] + UMP [mitochondrion] + UTP [cytoplasm] + 0.327133 Mitochondrial pyrimidine nucleotide transporter RIM2 [cytoplasm] → 2 H+ [mitochondrion] + UMP [cytoplasm] + UTP [mitochondrion] | several | - | RIM2 [YBR192W] | 16194150
valine transport | L-valine [cytoplasm] ⇌ L-valine [mitochondrion] | several | - | - | -
CTP transport | CMP [mitochondrion] + CTP [cytoplasm] + H+ [cytoplasm] + 0.327133 Mitochondrial pyrimidine nucleotide transporter RIM2 [cytoplasm] → CMP [cytoplasm] + CTP [mitochondrion] + H+ [mitochondrion] | several | - | RIM2 [YBR192W] | 16844075
NAD transport | dAMP [mitochondrion] + NAD [cytoplasm] + 0.325983 Mitochondrial nicotinamide adenine dinucleotide transporter 1 [cytoplasm] → dAMP [cytoplasm] + NAD [mitochondrion] | several | - | YIA6 [YIL006W] | 16291748
NAD transport | AMP [mitochondrion] + NAD [cytoplasm] + 0.325983 Mitochondrial nicotinamide adenine dinucleotide transporter 1 [cytoplasm] → AMP [cytoplasm] + NAD [mitochondrion] | several | - | YIA6 [YIL006W] | 16291748
NAD transport | dGMP [mitochondrion] + NAD [cytoplasm] + 0.325983 Mitochondrial nicotinamide adenine dinucleotide transporter 1 [cytoplasm] → dGMP [cytoplasm] + NAD [mitochondrion] | several | - | YIA6 [YIL006W] | 16291748
UTP transport | FMN [mitochondrion] + H+ [cytoplasm] + UMP [mitochondrion] + UTP [cytoplasm] + 0.327133 Mitochondrial pyrimidine nucleotide transporter RIM2 [cytoplasm] → FMN [cytoplasm] + H+ [mitochondrion] + UMP [cytoplasm] + UTP [mitochondrion] | several | - | RIM2 [YBR192W] | 16844075 Closed in the default model.
nicotinate transport | H+ [cytoplasm] + nicotinate [cytoplasm] ⇌ H+ [mitochondrion] + nicotinate [mitochondrion] | several | - | - | -
L-cysteinylglycine transport | H+ [cytoplasm] + L-cysteinylglycine [cytoplasm] ⇌ H+ [mitochondrion] + L-cysteinylglycine [mitochondrion] | several | - | - | -
polyphosphate transport, c-m | H+ [cytoplasm] + polyphosphate [cytoplasm] ⇌ H+ [mitochondrion] + polyphosphate [mitochondrion] | several | - | - | -
ethyl octanoate transport, mitochondrial | ethyl octanoate [mitochondrion] ⇌ ethyl octanoate [cytoplasm] | several | - | - | -
ethyl acetate transport, mitochondrial | ethyl acetate [mitochondrion] → ethyl acetate [cytoplasm] | several | - | - | -
ethyl butanoate transport, mitochondrial | ethyl butanoate [mitochondrion] ⇌ ethyl butanoate [cytoplasm] | several | - | - | -
ethyl decanoate transport, mitochondrial | ethyl decanoate [mitochondrion] → ethyl decanoate [cytoplasm] | several | - | - | -
ethyl hexanoate transport, mitochondrial | ethyl hexanoate [mitochondrion] ⇌ ethyl hexanoate [cytoplasm] | several | - | - | -
ethyl propionate transport, mitochondrial | ethyl propionate [mitochondrion] ⇌ ethyl propionate [cytoplasm] | several | - | - | -
hydrogen sulfide transport | hydrogen sulfide [cytoplasm] ⇌ hydrogen sulfide [mitochondrion] | several | - | - | -
heme a transport | heme a [mitochondrion] ⇌ heme a [cytoplasm] | several | - | - | -
oleate transport | oleate [cytoplasm] ⇌ oleate [mitochondrion] | several | - | - | -
1-propyl alcohol transport, mitochondrial | propanol [mitochondrion] ⇌ propanol [cytoplasm] | several | - | - | -
hexyl acetate transport, mitochondrial | hexyl acetate [mitochondrion] → hexyl acetate [cytoplasm] | several | - | - | -
methionol transport, mitochondrial | methionol [mitochondrion] ⇌ methionol [cytoplasm] | several | - | - | -
tyrosol transport, mitochondrial | tyrosol [mitochondrion] ⇌ tyrosol [cytoplasm] | several | - | - | -
sulphite transport | sulphite [cytoplasm] ⇌ sulphite [mitochondrion] | several | - | - | -
thiosulfate transport | thiosulfate [cytoplasm] ⇌ thiosulfate [mitochondrion] | several | - | - | -
arginine transport (iso1) | H+ [cytoplasm] + L-arginine [cytoplasm] + 0.260272 Vacuolar histidine transporter YPQ3 [cytoplasm] → H+ [mitochondrion] + L-arginine [mitochondrion] | several | - | RTC2 [YBR147W] | 9874237
arginine transport (iso2) | H+ [cytoplasm] + L-arginine [cytoplasm] + 0.244911 Mitochondrial ornithine transporter 1 [cytoplasm] → H+ [mitochondrion] + L-arginine [mitochondrion] | several | - | ORT1 [YOR130C] | 9874237
asparagine transport (iso1) | L-asparagine [cytoplasm] + 0.571857 High-affinity glutamine permease [cytoplasm] → L-asparagine [mitochondrion] | several | - | GNP1 [YDR508C] | -
asparagine transport (iso2) | L-asparagine [cytoplasm] + 0.51115 Arginine permease CAN1 [cytoplasm] → L-asparagine [mitochondrion] | several | - | CAN1 [YEL063C] | -
ADP/ATP transporter (iso1) | ADP [cytoplasm] + ATP [mitochondrion] + 0.26749 ADP/ATP translocase 2 [cytoplasm] → ADP [mitochondrion] + ATP [cytoplasm] | several | - | PET9 [YBL030C] | 14998997, 22672422, 7003152
ADP/ATP transporter (iso2) | ADP [cytoplasm] + ATP [mitochondrion] + 0.258842 ADP/ATP translocase 3 [cytoplasm] → ADP [mitochondrion] + ATP [cytoplasm] | several | - | AAC3 [YBR085W] | 14998997, 22672422, 7003152
ADP/ATP transporter (iso3) | ADP [cytoplasm] + ATP [mitochondrion] + 0.26512 ADP/ATP translocase 1 [cytoplasm] → ADP [mitochondrion] + ATP [cytoplasm] | several | - | AAC1 [YMR056C] | 14998997, 22672422, 7003152
iron (II) transport (iso1) | iron(2+) [cytoplasm] + 0.268081 Mitochondrial RNA-splicing protein MRS3 [cytoplasm] → iron(2+) [mitochondrion] | several | - | MRS3 [YJL133W] | 9660806
iron (II) transport (iso2) | iron(2+) [cytoplasm] + 0.258796 Mitochondrial RNA-splicing protein MRS4 [cytoplasm] → iron(2+) [mitochondrion] | several | - | MRS4 [YKR052C] | 9660806
L-glutamate transport (iso1) | L-glutamate [cytoplasm] + 0.284033 Carrier protein YMC2, mitochondrial [cytoplasm] → L-glutamate [mitochondrion] | several | - | YMC2 [YBR104W] | 14622413
L-glutamate transport (iso2) | L-glutamate [cytoplasm] + 0.810443 Mitochondrial aspartate-glutamate transporter AGC1 [cytoplasm] → L-glutamate [mitochondrion] | several | - | AGC1 [YPR021C] | 14622413
lysine transport (iso1) | L-lysine [cytoplasm] + 0.260272 Vacuolar histidine transporter YPQ3 [cytoplasm] → L-lysine [mitochondrion] | several | - | RTC2 [YBR147W] | -
lysine transport (iso2) | L-lysine [cytoplasm] + 0.244911 Mitochondrial ornithine transporter 1 [cytoplasm] → L-lysine [mitochondrion] | several | - | ORT1 [YOR130C] | -
methionine transport (iso1) | L-methionine [mitochondrion] + 0.523427 Valine amino-acid permease [cytoplasm] → L-methionine [cytoplasm] | several | - | BAP3 [YDR046C] | -
methionine transport (iso2) | L-methionine [mitochondrion] + 0.571857 High-affinity glutamine permease [cytoplasm] → L-methionine [cytoplasm] | several | - | GNP1 [YDR508C] | -
NAD transport (iso1) | NAD [cytoplasm] + 0.287187 Mitochondrial nicotinamide adenine dinucleotide transporter 2 [cytoplasm] → NAD [mitochondrion] | several | - | YEA6 [YEL006W] | 16291748, 9169870
NAD transport (iso2) | NAD [cytoplasm] + 0.325983 Mitochondrial nicotinamide adenine dinucleotide transporter 1 [cytoplasm] → NAD [mitochondrion] | several | - | YIA6 [YIL006W] | 16291748, 9169870
phosphate transport (iso1) | H+ [cytoplasm] + phosphate [cytoplasm] + 0.260513 Mitochondrial phosphate carrier protein 2 [cytoplasm] → H+ [mitochondrion] + phosphate [mitochondrion] | several | - | PIC2 [YER053C] | -
phosphate transport (iso2) | H+ [cytoplasm] + phosphate [cytoplasm] + 0.254949 Mitochondrial phosphate carrier protein [cytoplasm] → H+ [mitochondrion] + phosphate [mitochondrion] | several | - | MIR1 [YJR077C] | -
threonine transport (iso1) | L-threonine [cytoplasm] + 0.523427 Valine amino-acid permease [cytoplasm] → L-threonine [mitochondrion] | several | - | BAP3 [YDR046C] | -
threonine transport (iso2) | L-threonine [cytoplasm] + 0.571857 High-affinity glutamine permease [cytoplasm] → L-threonine [mitochondrion] | several | - | GNP1 [YDR508C] | -
ADP/ATP transporter (iso1) (rev) | ADP [mitochondrion] + ATP [cytoplasm] + 0.26749 ADP/ATP translocase 2 [cytoplasm] → ADP [cytoplasm] + ATP [mitochondrion] | several | - | PET9 [YBL030C] | 14998997, 22672422, 7003152
ADP/ATP transporter (iso2) (rev) | ADP [mitochondrion] + ATP [cytoplasm] + 0.258842 ADP/ATP translocase 3 [cytoplasm] → ADP [cytoplasm] + ATP [mitochondrion] | several | - | AAC3 [YBR085W] | 14998997, 22672422, 7003152
ADP/ATP transporter (iso3) (rev) | ADP [mitochondrion] + ATP [cytoplasm] + 0.26512 ADP/ATP translocase 1 [cytoplasm] → ADP [cytoplasm] + ATP [mitochondrion] | several | - | AAC1 [YMR056C] | 14998997, 22672422, 7003152
2-isopropylmalate transport | 2-isopropylmalate [cytoplasm] + 0.273139 Mitochondrial oxaloacetate transport protein [cytoplasm] → 2-isopropylmalate [mitochondrion] | several | - | OAC1 [YKL120W] | -
2-isopropylmalate transport (rev) | 2-isopropylmalate [mitochondrion] + 0.273139 Mitochondrial oxaloacetate transport protein [cytoplasm] → 2-isopropylmalate [cytoplasm] | several | - | OAC1 [YKL120W] | -
AKG transporter, mitochonrial | 2-oxoglutarate [cytoplasm] + citrate [mitochondrion] + 0.265618 Citrate/oxoglutarate carrier protein [cytoplasm] → 2-oxoglutarate [mitochondrion] + citrate [cytoplasm] | several | - | YHM2 [YMR241W] | 20371607
oxoglutarate/malate exchange (iso1) | (S)-malate [cytoplasm] + 2-oxoglutarate [mitochondrion] + 0.264235 Mitochondrial 2-oxodicarboxylate carrier 2 [cytoplasm] → (S)-malate [mitochondrion] + 2-oxoglutarate [cytoplasm] | several | - | ODC2 [YOR222W] | 16844075
2-oxoadipate and 2-oxoglutarate transport (iso1) | 2-oxoadipic acid [mitochondrion] + 2-oxoglutarate [cytoplasm] + 0.264235 Mitochondrial 2-oxodicarboxylate carrier 2 [cytoplasm] → 2-oxoadipic acid [cytoplasm] + 2-oxoglutarate [mitochondrion] | several | - | ODC2 [YOR222W] | 11013234, 16844075
2-oxoadipate and 2-oxoglutarate transport (iso1) (rev) | 2-oxoadipic acid [cytoplasm] + 2-oxoglutarate [mitochondrion] + 0.264235 Mitochondrial 2-oxodicarboxylate carrier 2 [cytoplasm] → 2-oxoadipic acid [mitochondrion] + 2-oxoglutarate [cytoplasm] | several | - | ODC2 [YOR222W] | 11013234, 16844075
2-oxoadipate and 2-oxoglutarate transport (iso2) | 2-oxoadipic acid [mitochondrion] + 2-oxoglutarate [cytoplasm] + 0.265781 Mitochondrial 2-oxodicarboxylate carrier 1 [cytoplasm] → 2-oxoadipic acid [cytoplasm] + 2-oxoglutarate [mitochondrion] | several | - | ODC1 [YPL134C] | 11013234, 16844075
2-oxoadipate and 2-oxoglutarate transport (iso2) (rev) | 2-oxoadipic acid [cytoplasm] + 2-oxoglutarate [mitochondrion] + 0.265781 Mitochondrial 2-oxodicarboxylate carrier 1 [cytoplasm] → 2-oxoadipic acid [mitochondrion] + 2-oxoglutarate [cytoplasm] | several | - | ODC1 [YPL134C] | 11013234, 16844075
oxoglutarate/malate exchange (iso2) | (S)-malate [cytoplasm] + 2-oxoglutarate [mitochondrion] + 0.265781 Mitochondrial 2-oxodicarboxylate carrier 1 [cytoplasm] → (S)-malate [mitochondrion] + 2-oxoglutarate [cytoplasm] | several | - | ODC1 [YPL134C] | 16844075
citrate transport | (S)-malate [mitochondrion] + citrate [cytoplasm] + 0.249984 Tricarboxylate transport protein [cytoplasm] → (S)-malate [cytoplasm] + citrate [mitochondrion] | several | - | CTP1 [YBR291C] | -
citrate transport (rev) | (S)-malate [cytoplasm] + citrate [mitochondrion] + 0.249984 Tricarboxylate transport protein [cytoplasm] → (S)-malate [mitochondrion] + citrate [cytoplasm] | several | - | CTP1 [YBR291C] | -
citrate transport | citrate [cytoplasm] + phosphoenolpyruvate [mitochondrion] + 0.249984 Tricarboxylate transport protein [cytoplasm] → citrate [mitochondrion] + phosphoenolpyruvate [cytoplasm] | several | - | CTP1 [YBR291C] | -
citrate transport (rev) | citrate [mitochondrion] + phosphoenolpyruvate [cytoplasm] + 0.249984 Tricarboxylate transport protein [cytoplasm] → citrate [cytoplasm] + phosphoenolpyruvate [mitochondrion] | several | - | CTP1 [YBR291C] | -
citrate transport | citrate [cytoplasm] + isocitrate [mitochondrion] + 0.249984 Tricarboxylate transport protein [cytoplasm] → citrate [mitochondrion] + isocitrate [cytoplasm] | several | - | CTP1 [YBR291C] | -
citrate transport (rev) | citrate [mitochondrion] + isocitrate [cytoplasm] + 0.249984 Tricarboxylate transport protein [cytoplasm] → citrate [cytoplasm] + isocitrate [mitochondrion] | several | - | CTP1 [YBR291C] | -
AKG transporter, mitochonrial (rev) | 2-oxoglutarate [mitochondrion] + citrate [cytoplasm] + 0.265618 Citrate/oxoglutarate carrier protein [cytoplasm] → 2-oxoglutarate [cytoplasm] + citrate [mitochondrion] | several | - | YHM2 [YMR241W] | 20371607
malate/sulphate antiport, mitochondrial (rev) | (S)-malate [mitochondrion] + sulphate [cytoplasm] + 0.273139 Mitochondrial oxaloacetate transport protein [cytoplasm] → (S)-malate [cytoplasm] + sulphate [mitochondrion] | several | - | OAC1 [YKL120W] | -
malate/sulphate antiport, mitochondrial | (S)-malate [cytoplasm] + sulphate [mitochondrion] + 0.273139 Mitochondrial oxaloacetate transport protein [cytoplasm] → (S)-malate [mitochondrion] + sulphate [cytoplasm] | several | - | OAC1 [YKL120W] | -
oxaloacetate/sulphate antiport, mitochondrial (rev) | oxaloacetate [mitochondrion] + sulphate [cytoplasm] + 0.273139 Mitochondrial oxaloacetate transport protein [cytoplasm] → oxaloacetate [cytoplasm] + sulphate [mitochondrion] | several | - | OAC1 [YKL120W] | -
oxaloacetate/sulphate antiport, mitochondrial | oxaloacetate [cytoplasm] + sulphate [mitochondrion] + 0.273139 Mitochondrial oxaloacetate transport protein [cytoplasm] → oxaloacetate [mitochondrion] + sulphate [cytoplasm] | several | - | OAC1 [YKL120W] | -
oxaloacetate transport | H+ [cytoplasm] + oxaloacetate [cytoplasm] + 0.273139 Mitochondrial oxaloacetate transport protein [cytoplasm] → H+ [mitochondrion] + oxaloacetate [mitochondrion] | several | - | OAC1 [YKL120W] | -
malate transport | (S)-malate [cytoplasm] + phosphate [mitochondrion] + 0.256348 Mitochondrial dicarboxylate transporter [cytoplasm] → (S)-malate [mitochondrion] + phosphate [cytoplasm] | several | - | DIC1 [YLR348C] | -
S-adenosyl-L-methionine transport | S-adenosyl-L-methionine [cytoplasm] + 0.24108 Mitochondrial S-adenosylmethionine carrier protein [cytoplasm] → S-adenosyl-L-methionine [mitochondrion] | several | - | PET8 [YNL003C] | 14609944
S-adenosyl-L-methionine transport (rev) | S-adenosyl-L-methionine [mitochondrion] + 0.24108 Mitochondrial S-adenosylmethionine carrier protein [cytoplasm] → S-adenosyl-L-methionine [cytoplasm] | several | - | PET8 [YNL003C] | 14609944
D-lactate/pyruvate antiport | (R)-lactate [cytoplasm] + pyruvate [mitochondrion] → (R)-lactate [mitochondrion] + pyruvate [cytoplasm] | several | - | - | 14871487
pyruvate transport (iso1) | H+ [cytoplasm] + pyruvate [cytoplasm] + 0.116511 Mitochondrial pyruvate carrier 1 [cytoplasm] + 0.126107 Mitochondrial pyruvate carrier 3 [cytoplasm] → H+ [mitochondrion] + pyruvate [mitochondrion] | several | - | MPC1 [YGL080W] and MPC3 [YGR243W] | 22628558
pyruvate transport (iso2) | H+ [cytoplasm] + pyruvate [cytoplasm] + 0.116511 Mitochondrial pyruvate carrier 1 [cytoplasm] + 0.113092 Mitochondrial pyruvate carrier 2 [cytoplasm] → H+ [mitochondrion] + pyruvate [mitochondrion] | several | - | MPC1 [YGL080W] and MPC2 [YHR162W] | 22628558
glycine transport | L-glycine [cytoplasm] + 0.259332 Mitochondrial glycine transporter YMC1 [cytoplasm] → L-glycine [mitochondrion] | several | - | YMC1 [YPR058W] | -
glycine transport (rev) | L-glycine [mitochondrion] + 0.259332 Mitochondrial glycine transporter YMC1 [cytoplasm] → L-glycine [cytoplasm] | several | - | YMC1 [YPR058W] | -
L-lactate transport | (S)-lactate [cytoplasm] + 0.539052 Carboxylic acid transporter protein homolog [cytoplasm] → (S)-lactate [mitochondrion] | several | - | JEN1 [YKL217W] | 17761666
L-lactate transport (rev) | (S)-lactate [mitochondrion] + 0.539052 Carboxylic acid transporter protein homolog [cytoplasm] → (S)-lactate [cytoplasm] | several | - | JEN1 [YKL217W] | 17761666
adenosine 3',5'-bisphosphate transport | adenosine 3',5'-bismonophosphate [cytoplasm] + 0.279044 Uncharacterized mitochondrial carrier YPR011C [cytoplasm] → adenosine 3',5'-bismonophosphate [mitochondrion] | several | - | MRX21 [YPR011C] | -
adenosine 3',5'-bisphosphate transport (rev) | adenosine 3',5'-bismonophosphate [mitochondrion] + 0.279044 Uncharacterized mitochondrial carrier YPR011C [cytoplasm] → adenosine 3',5'-bismonophosphate [cytoplasm] | several | - | MRX21 [YPR011C] | -
Iron-sulfur clusters transporter ATM1, mitochondrial | ATP [mitochondrion] + H2O [mitochondrion] + porphyrin [mitochondrion] + 0.602347 Iron-sulfur clusters transporter ATM1, mitochondrial [cytoplasm] → ADP [mitochondrion] + H+ [mitochondrion] + phosphate [mitochondrion] + porphyrin [cytoplasm] | several | - | ATM1 [YMR301C] | -
Iron-sulfur clusters transporter ATM1, mitochondrial (rev) | ADP [mitochondrion] + H+ [mitochondrion] + phosphate [mitochondrion] + porphyrin [cytoplasm] + 0.602347 Iron-sulfur clusters transporter ATM1, mitochondrial [cytoplasm] → ATP [mitochondrion] + H2O [mitochondrion] + porphyrin [mitochondrion] | several | - | ATM1 [YMR301C] | -
2-oxobutanoate transporter (iso1) | 2-oxobutanoate [cytoplasm] + 0.539052 Carboxylic acid transporter protein homolog [cytoplasm] → 2-oxobutanoate [mitochondrion] | several | - | JEN1 [YKL217W] | -
2-oxobutanoate transporter (iso1) (rev) | 2-oxobutanoate [mitochondrion] + 0.539052 Carboxylic acid transporter protein homolog [cytoplasm] → 2-oxobutanoate [cytoplasm] | several | - | JEN1 [YKL217W] | -
2-oxobutanoate transporter (iso2) | 2-oxobutanoate [cytoplasm] + 0.50735 Probable transporter AQR1 [cytoplasm] → 2-oxobutanoate [mitochondrion] | several | - | AQR1 [YNL065W] | -
2-oxobutanoate transporter (iso2) (rev) | 2-oxobutanoate [mitochondrion] + 0.50735 Probable transporter AQR1 [cytoplasm] → 2-oxobutanoate [cytoplasm] | several | - | AQR1 [YNL065W] | -
serine transport (iso1) | L-serine [cytoplasm] + 0.571857 High-affinity glutamine permease [cytoplasm] → L-serine [mitochondrion] | several | - | GNP1 [YDR508C] | -
serine transport (iso1) (rev) | L-serine [mitochondrion] + 0.571857 High-affinity glutamine permease [cytoplasm] → L-serine [cytoplasm] | several | - | GNP1 [YDR508C] | -
serine transport (iso2) | L-serine [cytoplasm] + 0.275167 Sideroflexin FSF1 [cytoplasm] → L-serine [mitochondrion] | several | - | FSF1 [YOR271C] | -
serine transport (iso2) (rev) | L-serine [mitochondrion] + 0.275167 Sideroflexin FSF1 [cytoplasm] → L-serine [cytoplasm] | several | - | FSF1 [YOR271C] | -
Magnesium transporter MRS2, mitochondrial (RNA-splicing protein MRS2) (iso1) | Mg(2+) [cytoplasm] + 0.421158 Magnesium transporter MRS2, mitochondrial [cytoplasm] → Mg(2+) [mitochondrion] | several | - | MRS2 [YOR334W] | -
Magnesium transporter MRS2, mitochondrial (RNA-splicing protein MRS2) (iso1) (rev) | Mg(2+) [mitochondrion] + 0.421158 Magnesium transporter MRS2, mitochondrial [cytoplasm] → Mg(2+) [cytoplasm] | several | - | MRS2 [YOR334W] | -
Magnesium transporter MRS2, mitochondrial (RNA-splicing protein MRS2) (iso2) | Mg(2+) [cytoplasm] + 0.365835 Mitochondrial inner membrane magnesium transporter MFM1 [cytoplasm] → Mg(2+) [mitochondrion] | several | - | MFM1 [YPL060W] | -
Magnesium transporter MRS2, mitochondrial (RNA-splicing protein MRS2) (iso2) (rev) | Mg(2+) [mitochondrion] + 0.365835 Mitochondrial inner membrane magnesium transporter MFM1 [cytoplasm] → Mg(2+) [cytoplasm] | several | - | MFM1 [YPL060W] | -

Genes: OAC1, CRC1, YHM2, PET8, AGC1, CTP1, LEU5, RIM2, FLX1, YMC1, GGC1, JEN1, DIC1, ORT1, MRX21, SFC1, TPC1, YIA6, ATM1, AQR1, ODC2, ODC1, RTC2, GNP1, CAN1, PET9, AAC3, AAC1, MRS3, MRS4, YMC2, BAP3, YEA6, PIC2, MIR1, MPC1, MPC3, MPC2, FSF1, MRS2, MFM1

Subsystem: Transport [c, m]